De Novo Triacylglycerol Biosynthesis TG(24:0/22:0/18:3(6Z,9Z,12Z)) (SMP0020187, PW021062)

Organism: Homo sapiens
Category: Metabolite Pathway / Metabolic

Steps:
1. NADH + Dihydroxyacetone phosphate + Hydrogen Ion => NAD + Glycerol 3-phosphate; enzyme: Glycerol-3-phosphate dehydrogenase [NAD(+)], cytoplasmic (GPD1)
2. Tetracosanoyl-CoA + Glycerol 3-phosphate => Coenzyme A + LPA(24:0/0:0); enzyme: Glycerol-3-phosphate acyltransferase 1, mitochondrial (GPAM)
3. Docosanoyl-CoA + LPA(24:0/0:0) => Coenzyme A + PA(24:0/22:0); enzyme: 1-acyl-sn-glycerol-3-phosphate acyltransferase alpha (AGPAT1)
4. Water + PA(24:0/22:0) => DG(24:0/22:0/0:0) + Phosphate; enzyme: Phosphatidate phosphatase LPIN1 (LPIN1)
5. DG(24:0/22:0/0:0) + gamma-Linolenoyl-CoA => Coenzyme A + TG(24:0/22:0/18:3(6Z,9Z,12Z)); enzyme: Diacylglycerol O-acyltransferase 1 (DGAT1)

Linked pathways:
Glycolysis via Dihydroxyacetone phosphate

Proteins:
Glycerol-3-phosphate acyltransferase 1, mitochondrial (GPAM, Q9HCL2); Glycerol-3-phosphate dehydrogenase [NAD(+)], cytoplasmic (GPD1, P21695); 1-acyl-sn-glycerol-3-phosphate acyltransferase alpha (AGPAT1, Q99943); Diacylglycerol O-acyltransferase 1 (DGAT1, O75907); Phosphatidate phosphatase LPIN1 (LPIN1, Q14693)

Metabolites:
Coenzyme A; DG(24:0/22:0/0:0); Dihydroxyacetone phosphate; Docosanoyl-CoA; Glycerol 3-phosphate; Hydrogen Ion; LPA(24:0/0:0); NAD; NADH; PA(24:0/22:0); Phosphate; TG(24:0/22:0/18:3(6Z,9Z,12Z)); Tetracosanoyl-CoA; Water; gamma-Linolenoyl-CoA

Description:
A triglyceride (TG, triacylglycerol, TAG, or triacylglyceride) is an ester derived from glycerol and three fatty acids. Triglycerides are the main constituents of body fat in humans and other animals, as well as vegetable fat. They are also present in the blood to enable the bidirectional transference of adipose fat and blood glucose from the liver, and are a major component of human skin oils. (Wikipedia) De novo biosynthesis of triglycerides is also known as the phosphatidic acid pathway, and it is mainly associated with the liver and adipose tissue. All membrane-localized enzymes are coloured dark green in the image. First, dihydroxyacetone phosphate (or glycerone phosphate) from glycolysis is used by the cytosolic enzyme glycerol-3-phosphate dehydrogenase [NAD(+)] to synthesize sn-glycerol 3-phosphate. Second, the mitochondrial outer membrane enzyme glycerol-3-phosphate acyltransferase esterifies an acyl-group to the sn-1 position of sn-glycerol 3-phosphate to form 1-acyl-sn-glycerol 3-phosphate (lysophosphatidic acid or LPA). The next three steps are localized to the endoplasmic reticulum membrane. The enzyme 1-acyl-sn-glycerol-3-phosphate acyltransferase converts LPA into phosphatidic acid (1,2-diacyl-sn-glycerol 3-phosphate) by esterifying an acyl-group to the sn-2 position of the glycerol backbone. Next, magnesium-dependent phosphatidate phosphatase catalyzes the conversion of phosphatidic acid into diacylglycerol. Last, the enzyme diacylglycerol O-acyltransferase synthesizes triacylglycerol from diacylglycerol and a fatty acyl-CoA.

References:
PMID 18238778, PMID 21873652, PMID 16214399, PMID 8944226, PMID 24549054, PMID 7772607, PMID 14702039, PMID 17974005